KBase model GCF_000012645.1: genome-scale metabolic model of Prochlorococcus marinus str. MIT 9312

The model has 871 reactions, 866 metabolites and 500 genes. Metabolites by compartment: cytosol 823, extracellular space 43.
The model file names no subsystems; reactions are grouped by the subsystem or pathway that their identifiers have in BiGG, VMH, KEGG or MetaCyc, so a group may be only a fragment of its pathway.

Subsystems (reactions, genes):
- Reactions with no subsystem: 197, 156
- Porphyrin and chlorophyll metabolism: 48, 36
- Exchange and demand reactions: 46, 0
- Glycerophospholipid metabolism: 38, 6
- Purine metabolism: 33, 29
- Transport: 33, 13
- Pyrimidine metabolism: 29, 20
- Fatty acid biosynthesis: 29, 9
- Phenylalanine, tyrosine and tryptophan biosynthesis: 19, 17
- Lipopolysaccharide biosynthesis: 18, 6
- Glycolysis / Gluconeogenesis: 17, 21
- Folate biosynthesis: 16, 11
- Cysteine and methionine metabolism: 16, 15
- Arginine and proline metabolism: 16, 13
- Glycine, serine and threonine metabolism: 16, 16
- Ubiquinone and other terpenoid-quinone biosynthesis: 15, 7
- Terpenoid backbone biosynthesis: 12, 8
- Pentose phosphate pathway: 12, 11
- Pantothenate and CoA biosynthesis: 11, 7
- Histidine metabolism: 11, 11
- Alanine, aspartate and glutamate metabolism: 10, 10
- Lipopolysaccharide Biosynthesis / Recycling: 10, 0
- Oxidative Phosphorylation: 9, 11
- Riboflavin metabolism: 9, 6
- Nicotinate and nicotinamide metabolism: 9, 10
- Amino sugar and nucleotide sugar metabolism: 8, 12
- Valine, leucine and isoleucine biosynthesis: 8, 6
- Peptidoglycan biosynthesis: 7, 4
- Vitamin B6 metabolism: 7, 5
- Lysine biosynthesis: 7, 4
- Cofactor and Prosthetic Group Biosynthesis: 6, 9
- Citrate cycle (TCA cycle): 6, 4
- Thiamine metabolism: 6, 5
- One carbon pool by folate: 6, 3
- Streptomycin biosynthesis: 6, 2
- Glutathione metabolism: 5, 6
- Fructose and mannose metabolism: 5, 6
- Inorganic Ion Transport and Metabolism: 5, 8
- Carbon fixation in photosynthetic organisms: 5, 6
- Pyruvate metabolism: 4, 4
- Starch and sucrose metabolism: 4, 2
- Glycerolipid metabolism: 3, 2
- Valine, leucine and isoleucine degradation: 3, 1
- Citric Acid Cycle: 3, 2
- Glyoxylate and dicarboxylate metabolism: 3, 3
- Propanoate metabolism: 3, 1
- D-Glutamine and D-glutamate metabolism: 3, 3
- Transport, Inner Membrane: 3, 1
- Biotin metabolism: 3, 3
- beta-Alanine metabolism: 3, 1
- Nitrogen metabolism: 3, 0
- Fatty Acid Metabolism: 3, 0
- Phenylalanine metabolism: 2, 2
- Inositol phosphate metabolism: 2, 1
- Methane metabolism: 2, 2
- Aminobenzoate degradation: 2, 2
- Sulfur metabolism: 2, 1
- superpathway of chorismate metabolism: 2, 1
- adenosylcobalamin biosynthesis II (aerobic): 2, 2
- D-Alanine metabolism: 2, 1
- aerobic respiration I (cytochrome c): 2, 2
- long-chain fatty acid activation: 2, 1
- Lipid A-core biosynthesis (E. coli K-12): 2, 0
- Biosynthesis of siderophore group nonribosomal peptides: 1, 1
- (aminomethyl)phosphonate degradation: 1, 2
- Cysteine Metabolism: 1, 2
- Transport, Vacuolar: 1, 0
- Purine and Pyrimidine Biosynthesis: 1, 1
- Teichoic acid biosynthesis: 1, 1
- superpathway of phospholipid biosynthesis I (bacteria): 1, 2
- Peptidoglycan Metabolism: 1, 1
- Lipoic acid metabolism: 1, 1
- TCA cycle VII (acetate-producers): 1, 1
- Lysine degradation: 1, 0
- Galactose metabolism: 1, 2
- Oxidoreduction of electron transfer metabolites: 1, 7
- rubber biosynthesis: 1, 1
- heterolactic fermentation: 1, 1
- ATP biosynthesis: 1, 5
- Butanoate metabolism: 1, 1
- ophiobolin F biosynthesis: 1, 1
- Synthesis and degradation of ketone bodies: 1, 1
- enterobacterial common antigen biosynthesis: 1, 1
- Quinone Biosynthesis: 1, 1
- Selenocompound metabolism: 1, 1
- Methionine and cysteine metabolism: 1, 1
- Carbon fixation pathways in prokaryotes: 1, 1
- Channel-type facilitator: 1, 2
- Styrene degradation: 1, 1
- Nucleotide Metabolism: 1, 1
- superpathway of histidine, purine, and pyrimidine biosynthesis: 1, 1
- Tryptophan metabolism: 1, 1
- superpathway of purine nucleotides de novo biosynthesis II: 1, 1
- pentose phosphate pathway (oxidative branch) I: 1, 1
- Fatty acid activation: 1, 1
- Alternate Carbon Metabolism: 1, 1
- L-leucine degradation I: 1, 0
- superpathway of (Kdo)2-lipid A biosynthesis: 1, 0
- L-isoleucine degradation I: 1, 0
- Central Metabolism: 1, 0
- Valine, leucine, and isoleucine metabolism: 1, 0
- L-lysine biosynthesis I: 1, 0
- Transport, extracellular: 1, 0
- Fatty Acid Degradation: 1, 0
- Toluene degradation: 1, 0

Biomass reaction GramNegativeBiomass auto biomass: 35.5403 H2O + 40.1102 ATP + 0.00309647 NAD + 0.00309647 NADP + 0.00309647 CoA + 0.00309647 FAD + 0.00309647 Pyridoxal phosphate + 0.00309647 S-Adenosyl-L-methionine + 0.219088 L-Glutamate + 0.00309647 Heme + 0.00309647 Mn2+ + 0.50987 Glycine + 0.00309647 Zn2+ + 0.427934 L-Alanine + 0.135407 GTP + 0.285438 L-Lysine + 0.200831 L-Aspartate + 0.00309647 GSH + 0.00309647 Sulfate + 0.246697 L-Arginine + 0.0841036 CTP + 0.219088 L-Glutamine + 0.179456 L-Serine + 0.00309647 TPP + 0.00309647 Cu2+ + 0.127801 L-Methionine + 0.0908319 UTP + 0.00309647 Ca2+ + 0.0472019 L-Tryptophan + 0.154519 L-Phenylalanine + 0.120677 L-Tyrosine + 0.0761465 L-Cysteine + 0.00309647 Tetrahydrofolate + 0.00309647 Cl- + 0.375389 L-Leucine + 0.0220487 dATP + 0.00309647 Putrescine + 0.0792636 L-Histidine + 0.184355 L-Proline + 0.200831 L-Asparagine + 0.00309647 Co2+ + 0.352233 L-Valine + 0.211073 L-Threonine + 0.00309647 Calomide + 0.00309647 10-Formyltetrahydrofolate + 0.00309647 K+ + 0.00309647 Riboflavin + 0.00999884 dGTP + 0.00309647 Mg + 0.00309647 Spermidine + 0.241799 L-Isoleucine + 0.00309647 5-Methyltetrahydrofolate + 0.00999884 dCTP + 0.0220487 TTP + 0.00309647 Siroheme + 0.0250106 Bactoprenyl diphosphate + 0.00309647 Fe2+ + 0.00309647 fe3 + 0.00309647 ACP + 0.00309647 2-Demethylmenaquinone 8 + 0.0250106 core oligosaccharide lipid A + 0.00309647 Menaquinone 8 + 0.010648 phosphatidylethanolamine dioctadecanoyl + 0.010648 Phosphatidylglycerol dioctadecanoyl + 0.00309647 Ubiquinone-8 + 0.0250106 Peptidoglycan polymer (n subunits) + 0.010648 Diisoheptadecanoylphosphatidylethanolamine + 0.010648 Dianteisoheptadecanoylphosphatidylethanolamine + 0.010648 Diisoheptadecanoylphosphatidylglycerol + 0.010648 Dianteisoheptadecanoylphosphatidylglycerol + 0.010648 Stearoylcardiolipin (B. subtilis) + 0.010648 Isoheptadecanoylcardiolipin (B. subtilis) + 0.010648 Anteisoheptadecanoylcardiolipin (B. subtilis) + Protein biosynthesis + DNA replication + RNA transcription => 40 ADP + 39.9969 Phosphate + 0.484613 PPi + 40 H+ + 0.00309647 Dimethylbenzimidazole + 0.00309647 Cobinamide + Biomass + 0.00309647 apo-ACP + 0.0250106 Peptidoglycan polymer (n-1 subunits)